Starch metabolism in an organism or community that the file does not name
Subsystem of R_bromii (behzadk/ParaGEM), a genome-scale metabolic model of an organism or community that the file does not name. It holds 3 reactions and 2 genes.
The model file names no subsystems; reactions are grouped by the subsystem or pathway that their identifiers have in BiGG, VMH, KEGG or MetaCyc, so a group may be only a fragment of its pathway.

reaction | equation | compartment | EC | gene rule | PMID
Starch hydrolysis by alpha-1,4-amylase and alpha-1,6 pullulanase | 499 H2O + Starch n=1200 repeat units (300 repeat units amylose, 900 repeat units amylopectin, corresponds to potatoe starch) => 100 D-Glucose + 100 Maltose + 300 Maltotriose | extracellular space | - | ATCC27255_00622 and ATCC27255_00993 | -
Amylose hydrolysis by alpha-1,4-amylase | 199 H2O + Amylose (n=300 repeat units, alpha-1,4-glc) => 100 D-Glucose + 100 Maltose | extracellular space | - | ATCC27255_00993 | -
Pullulane hydrolysis by alpha-1,6 pullulanase and ? | 399 H2O + Pullulan (n=1200 repeat units, alpha-1,4 and alph-1,6 bounds) => 400 Maltotriose | extracellular space | - | ATCC27255_00622 | -

Genes: ATCC27255_00622, ATCC27255_00993